# Cardiolipin Biosynthesis CL(i-12:0/a-21:0/i-13:0/i-14:0) (SMP0050547, PW051455)

Organism: Homo sapiens
Category: Disease

## Description
Cardiolipin (CL) is an important component of the inner mitochondrial membrane where it constitutes about 20% of the total lipid composition. It is essential for the optimal function of numerous enzymes that are involved in mitochondrial energy metabolism. (Wikipedia) Cardiolipin biosynthesis occurs mainly in the mitochondria, but there also exists an alternative synthesis route for CDP-diacylglycerol that takes place in the endoplasmic reticulum. This second route may supplement this pathway. All membrane-localized enzymes are coloured dark green in the image. First, dihydroxyacetone phosphate (or glycerone phosphate) from glycolysis is used by the cytosolic enzyme glycerol-3-phosphate dehydrogenase [NAD(+)] to synthesize sn-glycerol 3-phosphate. Second, the mitochondrial outer membrane enzyme glycerol-3-phosphate acyltransferase esterifies an acyl-group to the sn-1 position of sn-glycerol 3-phosphate to form 1-acyl-sn-glycerol 3-phosphate (lysophosphatidic acid or LPA). Third, the enzyme 1-acyl-sn-glycerol-3-phosphate acyltransferase converts LPA into phosphatidic acid (PA or 1,2-diacyl-sn-glycerol 3-phosphate) by esterifying an acyl-group to the sn-2 position of the glycerol backbone. PA is then transferred to the inner mitochondrial membrane to continue cardiolipin synthesis. Fourth, magnesium-dependent phosphatidate cytidylyltransferase catalyzes the conversion of PA into CDP-diacylglycerol. Fifth, CDP-diacylglycerol--glycerol-3-phosphate 3-phosphatidyltransferase synthesizes phosphatidylglycerophosphate (PGP). Sixth, phosphatidylglycerophosphatase and protein-tyrosine phosphatase dephosphorylates PGP to form phosphatidylglycerol (PG). Last, cardiolipin synthase catalyzes the synthesis of cardiolipin by transferring a phosphatidyl group from a second CDP-diacylglycerol to PG. It requires a divalent metal cation cofactor. Newly synthesized cardiolipins undergo remodeling, a process carried out by the enzyme tafazzin. A mutated tafazzin gene disrupts this post-synthetic remodeling and causes Barth syndrome (BTHS), an X-linked human disease (PMID: 16973164). BTHS patients seem to lack acyl specificity and consequently, many potential cardiolipin species can exist (PMID: 16226238).

## Reactions
1. NADH + Dihydroxyacetone phosphate + Hydrogen Ion => NAD + Glycerol 3-phosphate; catalysed by Glycerol-3-phosphate dehydrogenase [NAD(+)], cytoplasmic (GPD1)
2. Isododecanoyl-CoA + Glycerol 3-phosphate => Coenzyme A + LPA(i-12:0/0:0); catalysed by Glycerol-3-phosphate acyltransferase 1, mitochondrial (GPAM)
3. LPA(i-12:0/0:0) + Anteisoheneicosanoyl-CoA => Coenzyme A + PA(i-12:0/a-21:0); catalysed by 1-acyl-sn-glycerol-3-phosphate acyltransferase epsilon (AGPAT5)
4. Cytidine triphosphate + PA(i-12:0/a-21:0) => CDP-DG(i-12:0/a-21:0) + Pyrophosphate; catalysed by Phosphatidate cytidylyltransferase 2 (CDS2); EC 2.7.7.41
5. CDP-DG(i-12:0/a-21:0) + Glycerol 3-phosphate => Cytidine monophosphate + PGP(i-12:0/a-21:0); catalysed by CDP-diacylglycerol--glycerol-3-phosphate 3-phosphatidyltransferase, mitochondrial (PGS1); EC 2.7.8.5
6. Water + PGP(i-12:0/a-21:0) => Phosphate + PG(i-12:0/a-21:0); catalysed by Phosphatidylglycerophosphatase and protein-tyrosine phosphatase 1 (PTPMT1)
7. CDP-DG(i-13:0/i-14:0) + PG(i-12:0/a-21:0) => Cytidine monophosphate + CL(i-12:0/a-21:0/i-13:0/i-14:0); catalysed by Cardiolipin synthase (CRLS1)

## Linked pathways
Glycolysis via Dihydroxyacetone phosphate

## Proteins
Phosphatidate cytidylyltransferase 2 (CDS2, O95674); Cardiolipin synthase (CRLS1, Q9UJA2); CDP-diacylglycerol--glycerol-3-phosphate 3-phosphatidyltransferase, mitochondrial (PGS1, Q32NB8); Glycerol-3-phosphate acyltransferase 1, mitochondrial (GPAM, Q9HCL2); Glycerol-3-phosphate dehydrogenase [NAD(+)], cytoplasmic (GPD1, P21695); Phosphatidylglycerophosphatase and protein-tyrosine phosphatase 1 (PTPMT1, Q8WUK0); 1-acyl-sn-glycerol-3-phosphate acyltransferase epsilon (AGPAT5, Q9NUQ2)

## Metabolites
Anteisoheneicosanoyl-CoA; CDP-DG(i-12:0/a-21:0); CDP-DG(i-13:0/i-14:0); CL(i-12:0/a-21:0/i-13:0/i-14:0); Coenzyme A; Cytidine monophosphate; Cytidine triphosphate; Dihydroxyacetone phosphate; Glycerol 3-phosphate; Hydrogen Ion; Isododecanoyl-CoA; LPA(i-12:0/0:0); NAD; NADH; PA(i-12:0/a-21:0); PG(i-12:0/a-21:0); PGP(i-12:0/a-21:0); Phosphate; Pyrophosphate; Water

## References
PMID 16678169, PMID 21173190, PMID 22409430, PMID 18238778, PMID 16460752, PMID 24549054, PMID 7772607, PMID 14702039, PMID 17974005